# Bacterial chemotaxis - Geobacter sulfurreducens KN400
KEGG pathway gsk02030
Organism: Geobacter sulfurreducens KN400 (Prokaryotes > Bacteria > Thermodesulfobacteriota > Geobacter)
The steps and any description are KEGG's general ones. This genome's genes are matched to them by orthology.
Class: Cellular Processes > Cell motility

Chemotaxis is the process by which cells sense chemical gradients in their environment and then move towards more favorable conditions. In chemotaxis, events at the receptors control autophosphorylation of the CheA histidine kinase, and the phosphohistidine is the substrate for the response regulator CheY, which catalyzes the transfer of the phosphoryl group to a conserved aspartate. The resulting CheY-P can interact with the switch mechanism in the motor. This interaction causes a change in behavior, such as in direction or speed of rotation of flagella.

Interactions and regulation (reference wiring, genes placed by orthology)
Key: -> activation, -| inhibition, => induced expression, =| repressed expression, --- binding, -+- dissociation, ..> indirect effect, -/- lost interaction, ... state change.
cheA64H group (cheA64H, cheA34H, cheA40H, cheA44H) -> cheY64H-1 group (cheY64H-1, cheY34H-2, cheY34H-1, cheY-4, cheY40H-4, cheY40H-1, cheY44H, KN400_0885 [cheY]); cheB64H-1/cheB34H/cheB40H; cheV (phosphorylation)
cheB64H-1/cheB34H/cheB40H -> mcp40H-11 group (mcp40H-11, mcp40H-12, mcp40H-2, mcp34H-6, mcp40H-24, mcp40H-20, mcp40H-4, mcp40H-5, mcp40H-6, mcp40H-7, mcp40H-8, mcp40H-9, mcp40H-25, mcp34H-3, mcp34H-10, mcp34H-7, mcp34H-2, mcp34H-11, mcp34H-12, mcp40H-26, mcp40H-14, mcp40H-19, mcp44H, KN400_1273 [mcp]) (demethylation, inhibition)
mcp40H-11 group -> the complex of cheW64H-1 group (cheW64H-1, cheW34H-1, cheW34H-3, cheW40H-2, cheW40H-1, mvhQ, cheW64H-2, cheW44H) + cheA64H group
cheY64H-1 group ..> the complex of fliN + fliM + fliG
cheY64H-1 group -+- cheC44H
cheC44H --- cheD64H/cheD34H/cheD44H
cheD64H/cheD34H/cheD44H -> mcp40H-11 group
the complex of fliN + fliM + fliG ..> the complex of motA + motB
cheR64H group (cheR64H, cheR34H, cheR40H, cheR44H) -> mcp40H-11 group (methylation, inhibition)
cheX40H/cheX64H -| cheY64H-1 group (dephosphorylation)
fliN -| cheY64H-1 group (dephosphorylation)

Genes
mcp40H-11 (KN400_0368): methyl-accepting chemotaxis sensory transducer, class 40H, Cache_2 domain-containing [K03406]
mcp40H-12 (KN400_0369): methyl-accepting chemotaxis sensory transducer, class 40H [K03406]
mcp40H-2 (KN400_0560): methyl-accepting chemotaxis sensory transducer, class 40H, putative dimer with helix-swapped heme-binding site-containing PAS domain [K03406]
mcp34H-6 (KN400_0657): methyl-accepting chemotaxis sensory transducer, class 34H [K03406]
mcp40H-24 (KN400_0733): methyl-accepting chemotaxis sensory transducer, class 40H [K03406]
mcp40H-20 (KN400_0922): methyl-accepting chemotaxis sensory transducer, class 40H, putative dimer with helix-swapped heme-binding site-containing PAS domain [K03406]
mcp40H-4 (KN400_1009): methyl-accepting chemotaxis sensory transducer, class 40H [K03406]
mcp40H-5 (KN400_1010): methyl-accepting chemotaxis sensory transducer, class 40H, Cache_2 domain-containing [K03406]
mcp40H-6 (KN400_1011): methyl-accepting chemotaxis sensory transducer, class 40H [K03406]
mcp40H-7 (KN400_1012): methyl-accepting chemotaxis sensory transducer, class 40H [K03406]
mcp40H-8 (KN400_1013): nitrate/nitrite-sensing methyl-accepting chemotaxis sensory transducer, class 40H, NIT domain-containing [K03406]
mcp40H-9 (KN400_1014): methyl-accepting chemotaxis sensory transducer, class 40H [K03406]
mcp40H-25 (KN400_1019): methyl-accepting chemotaxis sensory transducer, class 40H [K03406]
mcp34H-3 (KN400_1116): methyl-accepting chemotaxis sensory transducer, class 34H [K03406]
mcp34H-10 (KN400_1117): methyl-accepting chemotaxis sensory transducer, class 34H [K03406]
mcp34H-7 (KN400_1268): methyl-accepting chemotaxis sensory transducer, class 34H [K03406]
mcp34H-2 (KN400_1272): methyl-accepting chemotaxis sensory transducer, class 34H [K03406]
KN400_1273: methyl-accepting chemotaxis sensory transducer [K03406]
mcp34H-11 (KN400_1276): methyl-accepting chemotaxis sensory transducer, class 34H [K03406]
mcp34H-12 (KN400_1277): methyl-accepting chemotaxis sensory transducer, class 34H [K03406]
mcp40H-26 (KN400_1340): methyl-accepting chemotaxis sensory transducer, class 40H [K03406]
mcp40H-14 (KN400_2526): methyl-accepting chemotaxis sensory transducer, class 40H [K03406]
mcp40H-19 (KN400_2886): methyl-accepting chemotaxis sensory transducer, class 40H [K03406]
mcp44H (KN400_3133): methyl-accepting chemotaxis sensory transducer, class 44H [K03406]
cheA64H (KN400_0267): sensor histidine kinase CheA associated with MCPs of classes 40H and 40+24H [K03407; EC 2.7.13.3]
cheA34H (KN400_1264): sensor histidine kinase CheA associated with MCPs of class 34H [K03407; EC 2.7.13.3]
cheA40H (KN400_2168): sensor histidine kinase CheA associated with MCPs of class 40H [K03407; EC 2.7.13.3]
cheA44H (KN400_3136): sensor histidine kinase CheA associated with MCPs of class 44H [K03407; EC 2.7.13.3]
cheW64H-1 (KN400_0268): scaffold protein CheW associated with MCPs of classes 40H and 40+24H [K03408]
cheW34H-1 (KN400_1118): scaffold protein CheW associated with MCPs of class 34H [K03408]
cheW34H-3 (KN400_1274): scaffold protein CheW associated with MCPs of class 34H [K03408]
cheW40H-2 (KN400_2164): scaffold protein CheW associated with MCPs of class 40H [K03408]
cheW40H-1 (KN400_2166): scaffold protein CheW associated with MCPs of class 40H [K03408]
mvhQ (KN400_2364): scaffold protein CheW associated with MCPs of classes 40H and 40+24H [K03408]
cheW64H-2 (KN400_2525): scaffold protein CheW associated with MCPs of classes 40H and 40+24H [K03408]
cheW44H (KN400_3134): scaffold protein CheW associated with MCPs of class 44H [K03408]
cheY64H-1 (KN400_0371): response receiver CheY associated with MCPs of classes 40H and 40+24H [K03413]
KN400_0885: response receiver [K03413]
cheY34H-2 (KN400_1260): response receiver CheY associated with MCPs of class 34H [K03413]
cheY34H-1 (KN400_1263): response receiver CheY associated with MCPs of class 34H [K03413]
cheY-4 (KN400_1642): response receiver CheY [K03413]
cheY40H-4 (KN400_2158): response receiver CheY associated with MCPs of class 40H [K03413]
cheY40H-1 (KN400_2169): response receiver CheY associated with MCPs of class 40H [K03413]
cheY44H (KN400_3135): response receiver CheY associated with MCPs of class 44H [K03413]
cheC44H (KN400_3137): protein phosphoaspartate phosphatase CheC associated with MCPs of class 44H [K03410]
cheX40H (KN400_0108): protein phosphoaspartate phosphatase CheX associated with MCPs of class 40H [K03409]
cheX64H (KN400_0372): protein phosphoaspartate phosphatase CheX associated with MCPs of classes 40H and 40+24H [K03409]
cheB64H-1 (KN400_0264): protein glutamate methylesterase CheB associated with MCPs of classes 40H and 40+24H, response receiver domain-containing [K03412; EC 3.1.1.61, 3.5.1.44]
cheB34H (KN400_1122): protein glutamate methylesterase CheB associated with MCPs of class 34H, response receiver domain-containing [K03412; EC 3.1.1.61, 3.5.1.44]
cheB40H (KN400_2160): protein glutamate methylesterase CheB associated with MCPs of class 40H, response receiver domain-containing [K03412; EC 3.1.1.61, 3.5.1.44]
cheV (KN400_0859): response receiver scaffold protein CheV [K03415]
cheD64H (KN400_0705): protein glutamine deamidase and protein glutamate methylesterase CheD associated with MCPs of classes 40H and 40+24H [K03411; EC 3.5.1.44]
cheD34H (KN400_1121): protein glutamine deamidase and protein glutamate methylesterase CheD associated with MCPs of class 34H [K03411; EC 3.5.1.44]
cheD44H (KN400_3138): protein glutamine deamidase and protein glutamate methylesterase CheD associated with MCPs of class 44H [K03411; EC 3.5.1.44]
cheR64H (KN400_0266): protein glutamate methyltransferase CheR associated with MCPs of classes 40H and 40+24H [K00575; EC 2.1.1.80]
cheR34H (KN400_1119): protein glutamate methyltransferase CheR associated with MCPs of class 34H [K00575; EC 2.1.1.80]
cheR40H (KN400_2161): protein glutamate methyltransferase CheR associated with MCPs of class 40H [K00575; EC 2.1.1.80]
cheR44H (KN400_3132): protein glutamate methyltransferase CheR associated with MCPs of class 44H [K00575; EC 2.1.1.80]
fliG (KN400_0379): flagellar motor switch protein FliG [K02410]
fliM (KN400_0389): flagellar motor switch protein FliM [K02416]
fliN (KN400_0390): flagellar motor switch protein FliN [K02417]
motA (KN400_2967): flagellar basal body stator protein MotA [K02556]
motB (KN400_2968): flagellar basal body stator protein MotB [K02557]
